# DNA replication - Chelativorans sp. BNC1
KEGG pathway mes03030
Organism: Chelativorans sp. BNC1 (Prokaryotes > Bacteria > Alphaproteobacteria > Chelativorans)
Projected from a reference pathway through KEGG orthologs, so not all of it need apply to this organism.
Class: Genetic Information Processing > Replication and repair

## Genes
- Meso_2226: DNA polymerase III, epsilon subunit [K02342; EC 2.7.7.7]
- Meso_3482: DNA polymerase III, epsilon subunit [K02342; EC 2.7.7.7]
- Meso_1255: DNA polymerase III, alpha subunit [K02337; EC 2.7.7.7]
- Meso_4057: DNA polymerase III, tau subunit [K02343; EC 2.7.7.7]
- Meso_1582: DNA polymerase III, delta prime subunit [K02341; EC 2.7.7.7]
- Meso_3317: DNA polymerase III, delta subunit [K02340; EC 2.7.7.7]
- Meso_1755: DNA polymerase III, chi subunit [K02339; EC 2.7.7.7]
- Meso_0002: DNA polymerase III, beta subunit [K02338; EC 2.7.7.7]
- Meso_0987: primary replicative DNA helicase [K02314; EC 5.6.2.3]
- Meso_1204: DnaB-like protein helicase-like protein [K02314; EC 5.6.2.3]
- Meso_1464: DNA primase [K02316; EC 2.7.7.101]
- Meso_0204: single-strand binding protein [K03111]
- Meso_1397: single-strand binding protein [K03111]
- Meso_3832: single-strand binding protein [K03111]
- Meso_0750: RNase HI [K03469; EC 3.1.26.4]
- Meso_0703: RNase HII [K03470; EC 3.1.26.4]
- Meso_3945: DNA polymerase I [K02335; EC 2.7.7.7]
- Meso_1997: DNA ligase, NAD-dependent [K01972; EC 6.5.1.2]
